2702.178 (emmamglass/bacterialvaginosis_interactions): genome-scale metabolic model of Gardnerella vaginalis
File 2702.178.sbml in the GitHub repository emmamglass/bacterialvaginosis_interactions.

The model has 807 reactions, 877 metabolites and 413 genes. Metabolites by compartment: cytosol 769, extracellular 108.
The model file names no subsystems; reactions are grouped by the subsystem or pathway that their identifiers have in BiGG, VMH, KEGG or MetaCyc, so a group may be only a fragment of its pathway.

Subsystems (reactions, genes):
- Exchange and demand reactions: 109, 0
- Reactions with no subsystem: 91, 50
- Transport: 64, 0
- Purine metabolism: 62, 55
- Pyrimidine metabolism: 34, 37
- Fatty acid biosynthesis: 33, 7
- Metabolism of xenobiotics by cytochrome P450: 20, 2
- Glycolysis / Gluconeogenesis: 18, 28
- Pentose phosphate pathway: 16, 23
- Cysteine and methionine metabolism: 15, 20
- Arginine and proline metabolism: 14, 12
- One carbon pool by folate: 14, 9
- Phenylalanine, tyrosine and tryptophan biosynthesis: 14, 12
- Starch and sucrose metabolism: 12, 12
- Glycine, serine and threonine metabolism: 12, 13
- Nicotinate and nicotinamide metabolism: 12, 13
- Pantothenate and CoA biosynthesis: 11, 6
- Amino sugar and nucleotide sugar metabolism: 11, 11
- Alanine, aspartate and glutamate metabolism: 10, 14
- Porphyrin and chlorophyll metabolism: 9, 10
- Folate biosynthesis: 8, 5
- Terpenoid backbone biosynthesis: 8, 6
- Peptidoglycan biosynthesis: 8, 6
- Galactose metabolism: 7, 15
- Thiamine metabolism: 7, 6
- Glycerophospholipid metabolism: 7, 6
- Fructose and mannose metabolism: 7, 7
- Ubiquinone and other terpenoid-quinone biosynthesis: 7, 4
- Sphingolipid metabolism: 6, 7
- Pentose and glucuronate interconversions: 6, 6
- Streptomycin biosynthesis: 6, 10
- Glycerolipid metabolism: 6, 7
- Drug metabolism - other enzymes: 6, 5
- Propanoate metabolism: 5, 6
- Riboflavin metabolism: 5, 4
- Tyrosine metabolism: 5, 5
- Phenylalanine metabolism: 5, 9
- Selenocompound metabolism: 4, 13
- Pyruvate metabolism: 4, 4
- Aminobenzoate degradation: 4, 4
- Primary bile acid biosynthesis: 4, 1
- Valine, leucine and isoleucine degradation: 4, 3
- Drug metabolism - cytochrome P450: 4, 2
- Nitrogen metabolism: 3, 5
- Glyoxylate and dicarboxylate metabolism: 3, 4
- Carbon fixation in photosynthetic organisms: 3, 4
- Lysine biosynthesis: 3, 5
- Valine, leucine and isoleucine biosynthesis: 3, 3
- Vitamin B6 metabolism: 3, 2
- Taurine and hypotaurine metabolism: 3, 2
- Chloroalkane and chloroalkene degradation: 3, 3
- D-Glutamine and D-glutamate metabolism: 3, 4
- D-Alanine metabolism: 2, 5
- Butanoate metabolism: 2, 2
- Biotin metabolism: 2, 2
- Cyanoamino acid metabolism: 2, 1
- Methane metabolism: 2, 2
- Aminoacyl-tRNA biosynthesis: 2, 4
- Citrate cycle (TCA cycle): 2, 3
- Tryptophan metabolism: 2, 3
- Inositol phosphate metabolism: 2, 1
- Glutathione metabolism: 2, 1
- Naphthalene degradation: 2, 2
- Carotenoid biosynthesis: 2, 0
- archaetidylserine and archaetidylethanolamine biosynthesis: 2, 0
- hypotaurine degradation: 2, 0
- pyoverdine I biosynthesis: 2, 0
- lactose degradation II: 1, 5
- molybdenum cofactor biosynthesis: 1, 3
- Biosynthesis of ansamycins: 1, 2
- Sulfur metabolism: 1, 1
- Biosynthesis of unsaturated fatty acids: 1, 2
- Phenylpropanoid biosynthesis: 1, 1
- phenazine-1-carboxylate biosynthesis: 1, 1
- Limonene and pinene degradation: 1, 1
- Caprolactam degradation: 1, 1
- superpathway of seleno-compound metabolism: 1, 2
- Butirosin and neomycin biosynthesis: 1, 1
- Glycosphingolipid biosynthesis - ganglio series: 1, 4
- ribose phosphorylation: 1, 1
- Chlorocyclohexane and chlorobenzene degradation: 1, 1
- glycerol degradation V: 1, 1
- cyanate degradation: 1, 1
- Steroid hormone biosynthesis: 1, 1
- Histidine metabolism: 1, 1
- Styrene degradation: 1, 2
- Ascorbate and aldarate metabolism: 1, 1
- enterobacterial common antigen biosynthesis: 1, 1
- Fatty Acid Degradation: 1, 2
- Retinol metabolism: 1, 1
- S-methyl-5'-thioadenosine degradation III: 1, 1
- Synthesis and degradation of ketone bodies: 1, 1
- indole-3-acetate degradation: 1, 0
- L-methionine biosynthesis IV (archaea): 1, 0
- superpathway of phospholipid biosynthesis I (bacteria): 1, 0
- assimilatory sulfate reduction II: 1, 0
- cellulose degradation I (cellulosome): 1, 0
- fructoselysine and psicoselysine degradation: 1, 0
- poly(ribitol phosphate) wall teichoic acid biosynthesis I (B. subtilis): 1, 0
- beta-Alanine metabolism: 1, 0
- superpathway of ergosterol biosynthesis I: 1, 0
- iron reduction and absorption: 1, 0
- hydrogen production I: 1, 0

Biomass reaction Biomass Reaction: 0.4 Protein biosynthesis + 0.15 RNA transcription + 0.05 DNA replication + 0.05 Lipid + 0.2 Cell Wall polymer + 0.2 Cofactor Pool + 20 H2O + 20 ATP => Biomass + 20 ADP + 20 Phosphate